type I lipoteichoic acid biosynthesis (S. aureus) in Lactiplantibacillus plantarum WCFS1
Subsystem of Generated from BioCyc Pathway/Genome Database (SystemsBioinformatics/pub-data), a genome-scale metabolic model of Lactiplantibacillus plantarum WCFS1. It holds 13 reactions.

reaction | equation | compartment | EC | gene rule | PMID
TRANS-RXN-316 | N-acetyl-alpha-D-glucosaminyl-phospho-ditrans,octacis-undecaprenol [CCO-IN] => N-acetyl-alpha-D-glucosaminyl-phospho-ditrans,octacis-undecaprenol [CCO-OUT] | several | - | - | -
TRANS-RXN-315 | a 1,2-diacyl-3-O-(beta-D-glucopyranosyl-(1->6)-O-beta-D-glucopyranosyl)-sn-glycerol [CCO-IN] => a 1,2-diacyl-3-O-(beta-D-glucopyranosyl-(1->6)-O-beta-D-glucopyranosyl)-sn-glycerol [CCO-OUT] | several | - | - | -
RXN-18011 | D-alanine + H+ + ATP => (D-alanyl)adenylate + diphosphate | CCO-CYTOSOL | - | - | -
RXN-18012 | a holo [D-alaninyl carrier protein] + (D-alanyl)adenylate => a D-alanyl-[D-alanyl carrier protein] + H+ + AMP | CCO-CYTOSOL | - | - | -
RXN-18013 | a D-alanyl-[D-alanyl carrier protein] + an L-1-phosphatidyl-sn-glycerol => a holo [D-alaninyl carrier protein] + 2-O-D-alanyl-1-O-phosphatidylglycerol | CCO-CYTOSOL | 2.3.1.- | - | -
RXN-18014 | a holo [D-alaninyl carrier protein] + D-alanine + ATP => a D-alanyl-[D-alanyl carrier protein] + diphosphate + AMP | CCO-CYTOSOL | - | - | -
RXN-18039 | 2-O-D-alanyl-1-O-phosphatidylglycerol + 1,2-diacyl-3-O-[6-O-(2-O-N-acetyl-alpha-D-glucosamine-sn-glycerol phospho)n-(sn-glycerol phospho)-(beta-D-glucopyranosyl-(1->6)-O-beta-D-glucopyranosyl)]-sn-glycerol => an L-1-phosphatidyl-sn-glycerol + type I lipoteichoic acid | CCO-CYTOSOL | 2.3.1.- | - | -
RXN-18035 | a 1,2-diacyl-3-O-(beta-D-glucopyranosyl-(1->6)-O-beta-D-glucopyranosyl)-sn-glycerol + an L-1-phosphatidyl-sn-glycerol => 1,2-diacyl-3-O-[6-O-(sn-glycerol phospho)-(beta-D-glucopyranosyl-(1->6)-O-beta-D-glucopyranosyl)]-sn-glycerol + a 1,2-diacyl-sn-glycerol | CCO-CYTOSOL | 2.7.8.- | - | -
RXN-16648: UDPglucose:1,2-diacylglycerol 3-D-glucosyltransferase | UDP-alpha-D-glucose + a 1,2-diacyl-sn-glycerol => a 1,2-diacyl-3-O-(beta-D-glucopyranosyl)-sn-glycerol + UDP + H+ | CCO-CYTOSOL | 2.4.1.336 | - | -
RXN-15117: Diglucosyl diacylglycerol synthase | a 1,2-diacyl-3-O-(beta-D-glucopyranosyl)-sn-glycerol + UDP-alpha-D-glucose => a 1,2-diacyl-3-O-(beta-D-glucopyranosyl-(1->6)-O-beta-D-glucopyranosyl)-sn-glycerol + UDP + H+ | CCO-CYTOSOL | 2.4.1.315 | - | -
DIACYLGLYKIN-RXN: 1,2-diacylglycerol kinase (ambiguous) | a 1,2-diacyl-sn-glycerol + ATP => H+ + ADP + a 1,2-diacyl-sn-glycerol 3-phosphate | CCO-CYTOSOL | 2.7.1.107 | - | -
RXN-18038 | N-acetyl-alpha-D-glucosaminyl-phospho-ditrans,octacis-undecaprenol + 1,2-diacyl-3-O-[6-O-(sn-glycerol phospho)n-(sn-glycerol phospho)-(beta-D-glucopyranosyl-(1->6)-O-beta-D-glucopyranosyl)]-sn-glycerol => 1,2-diacyl-3-O-[6-O-(2-O-N-acetyl-alpha-D-glucosamine-sn-glycerol phospho)n-(sn-glycerol phospho)-(beta-D-glucopyranosyl-(1->6)-O-beta-D-glucopyranosyl)]-sn-glycerol + di-trans,octa-cis-undecaprenyl phosphate + H+ | CCO-CYTOSOL | 2.4.2.- | - | -
RXN-18036 | di-trans,octa-cis-undecaprenyl phosphate + UDP-N-acetyl-alpha-D-glucosamine => N-acetyl-alpha-D-glucosaminyl-phospho-ditrans,octacis-undecaprenol + UDP | CCO-CYTOSOL | 2.4.2.- | - | -